Cardiolipin Biosynthesis CL(18:0/18:0/18:0/22:5(4Z,7Z,10Z,13Z,16Z)) (SMP0093496, PW094517)

Organism: Rattus norvegicus
Category: Metabolic

Description
Cardiolipin (CL) is an important component of the inner mitochondrial membrane where it constitutes about 20% of the total lipid composition. It is essential for the optimal function of numerous enzymes that are involved in mitochondrial energy metabolism (Wikipedia). Cardiolipin biosynthesis occurs mainly in the mitochondria, but there also exists an alternative synthesis route for CDP-diacylglycerol that takes place in the endoplasmic reticulum. This second route may supplement this pathway. All membrane-localized enzymes are coloured dark green in the image. First, dihydroxyacetone phosphate (or glycerone phosphate) from glycolysis is used by the cytosolic enzyme glycerol-3-phosphate dehydrogenase [NAD(+)] to synthesize sn-glycerol 3-phosphate. Second, the mitochondrial outer membrane enzyme glycerol-3-phosphate acyltransferase esterifies an acyl-group to the sn-1 position of sn-glycerol 3-phosphate to form 1-acyl-sn-glycerol 3-phosphate (lysophosphatidic acid or LPA). Third, the enzyme 1-acyl-sn-glycerol-3-phosphate acyltransferase converts LPA into phosphatidic acid (PA or 1,2-diacyl-sn-glycerol 3-phosphate) by esterifying an acyl-group to the sn-2 position of the glycerol backbone. PA is then transferred to the inner mitochondrial membrane to continue cardiolipin synthesis. Fourth, magnesium-dependent phosphatidate cytidylyltransferase catalyzes the conversion of PA into CDP-diacylglycerol. Fifth, CDP-diacylglycerol--glycerol-3-phosphate 3-phosphatidyltransferase synthesizes phosphatidylglycerophosphate (PGP). Sixth, phosphatidylglycerophosphatase and protein-tyrosine phosphatase dephosphorylates PGP to form phosphatidylglycerol (PG). Last, cardiolipin synthase catalyzes the synthesis of cardiolipin by transferring a phosphatidyl group from a second CDP-diacylglycerol to PG. It requires a divalent metal cation cofactor.

Reactions and transport
1. NADH + Dihydroxyacetone phosphate + Hydrogen Ion => NAD + Glycerol 3-phosphate; enzyme: Glycerol-3-phosphate dehydrogenase [NAD(+)], cytoplasmic (Gpd1l)
2. Stearoyl-CoA + Glycerol 3-phosphate => Coenzyme A + LPA(18:0/0:0); enzyme: Glycerol-3-phosphate acyltransferase 2, mitochondrial (Gpat2)
3. Stearoyl-CoA + LPA(18:0/0:0) => Coenzyme A + PA(18:0/18:0); enzyme: 1-acylglycerol-3-phosphate O-acyltransferase 1
4. Transport: PA(18:0/18:0) [Mitochondrial Outer Membrane] => PA(18:0/18:0) [Mitochondrial Inner Membrane]
5. Cytidine triphosphate + PA(18:0/18:0) => Pyrophosphate + CDP-DG(18:0/18:0); enzyme: Phosphatidate cytidylyltransferase (Cds2); EC 2.7.7.41
6. CDP-DG(18:0/18:0) + Glycerol 3-phosphate => Cytidine monophosphate + PGP(18:0/18:0); enzyme: CDP-diacylglycerol--glycerol-3-phosphate 3-phosphatidyltransferase (Pgs1); EC 2.7.8.5
7. Water + PGP(18:0/18:0) => PG(18:0/18:0) + Phosphate; enzyme: Phosphatidylglycerophosphatase and protein-tyrosine phosphatase 1 (Ptpmt1)
8. CDP-DG(18:0/22:5(4Z,7Z,10Z,13Z,16Z)) + PG(18:0/18:0) => Cytidine monophosphate + CL(18:0/18:0/18:0/22:5(4Z,7Z,10Z,13Z,16Z)); enzyme: Cardiolipin synthase (CMP-forming) (Crls1)

Linked pathways
Glycolysis via Dihydroxyacetone phosphate

Proteins
Phosphatidate cytidylyltransferase (Cds2, G3V8W2); Phosphatidylglycerophosphatase and protein-tyrosine phosphatase 1 (Ptpmt1, G3V7B6); CDP-diacylglycerol--glycerol-3-phosphate 3-phosphatidyltransferase (Pgs1, D4A5W8); Cardiolipin synthase (CMP-forming) (Crls1, Q5U2V5); Glycerol-3-phosphate dehydrogenase [NAD(+)] (Gpd1l, D3ZAP9); Glycerol-3-phosphate acyltransferase 2, mitochondrial (Gpat2, D3ZI76); 1-acylglycerol-3-phosphate O-acyltransferase 1

Metabolites
CDP-DG(18:0/18:0); CDP-DG(18:0/22:5(4Z,7Z,10Z,13Z,16Z)); CL(18:0/18:0/18:0/22:5(4Z,7Z,10Z,13Z,16Z)); Coenzyme A; Cytidine monophosphate; Cytidine triphosphate; Dihydroxyacetone phosphate; Glycerol 3-phosphate; Hydrogen Ion; LPA(18:0/0:0); NAD; NADH; PA(18:0/18:0); PG(18:0/18:0); PGP(18:0/18:0); Phosphate; Pyrophosphate; Stearoyl-CoA; Water